De Novo Triacylglycerol Biosynthesis TG(16:1(9Z)/20:5(5Z,8Z,11Z,14Z,17Z)/18:1(11Z)) (SMP0154654)

Organism: Bos taurus
Category: Metabolite Pathway / Metabolic
Propagated by homology from SMP0021609

Summary
A triglyceride (TG, triacylglycerol, TAG, or triacylglyceride) is an ester derived from glycerol and three fatty acids. Triglycerides are the main constituents of body fat in humans and other animals, as well as vegetable fat. They are also present in the blood to enable the bidirectional transference of adipose fat and blood glucose from the liver, and are a major component of human skin oils. (Wikipedia) De novo biosynthesis of triglycerides is also known as the phosphatidic acid pathway, and it is mainly associated with the liver and adipose tissue. All membrane-localized enzymes are coloured dark green in the image. First, dihydroxyacetone phosphate (or glycerone phosphate) from glycolysis is used by the cytosolic enzyme glycerol-3-phosphate dehydrogenase [NAD(+)] to synthesize sn-glycerol 3-phosphate. Second, the mitochondrial outer membrane enzyme glycerol-3-phosphate acyltransferase esterifies an acyl-group to the sn-1 position of sn-glycerol 3-phosphate to form 1-acyl-sn-glycerol 3-phosphate (lysophosphatidic acid or LPA). The next three steps are localized to the endoplasmic reticulum membrane. The enzyme 1-acyl-sn-glycerol-3-phosphate acyltransferase converts LPA into phosphatidic acid (1,2-diacyl-sn-glycerol 3-phosphate) by esterifying an acyl-group to the sn-2 position of the glycerol backbone. Next, magnesium-dependent phosphatidate phosphatase catalyzes the conversion of phosphatidic acid into diacylglycerol. Last, the enzyme diacylglycerol O-acyltransferase synthesizes triacylglycerol from diacylglycerol and a fatty acyl-CoA.

Reactions among these elements
1. Dihydroxyacetone phosphate + NADH => Glycerol 3-phosphate + NAD; catalysed by Glycerol-3-phosphate dehydrogenase [NAD(+)], cytoplasmic (GPD1)
2. Palmitoleyl-CoA + Glycerol 3-phosphate => Coenzyme A + LysoPA(16:1(9Z)/0:0); catalysed by Glycerol-3-phosphate acyltransferase (GNPAT), glycerol-3-phosphate acyltransferase
3. LysoPA(16:1(9Z)/0:0) + Eicosapentaenoyl-CoA => Coenzyme A + PA(16:1(9Z)/20:5(5Z,8Z,11Z,14Z,17Z)); catalysed by 1-Acyl-sn-glycerol-3-phosphate acyltransferase (AGPAT1)
4. PA(16:1(9Z)/20:5(5Z,8Z,11Z,14Z,17Z)) + Water => DG(16:1(9Z)/20:5(5Z,8Z,11Z,14Z,17Z)/0:0) + Phosphate; catalysed by Phosphatidate phosphatase
5. DG(16:1(9Z)/20:5(5Z,8Z,11Z,14Z,17Z)/0:0) + cis-Vaccenoyl-CoA => TG(16:1(9Z)/20:5(5Z,8Z,11Z,14Z,17Z)/18:1(11Z)) + Coenzyme A; catalysed by Diacylglycerol O-acyltransferase

Proteins
Glycerol-3-phosphate dehydrogenase [NAD(+)], cytoplasmic (GPD1, Q5EA88)

Metabolites
cis-Vaccenoyl-CoA; Coenzyme A; DG(16:1(9Z)/20:5(5Z,8Z,11Z,14Z,17Z)/0:0); Dihydroxyacetone phosphate; Eicosapentaenoyl-CoA; Glycerol 3-phosphate; Hydrogen Ion; LysoPA(16:1(9Z)/0:0); NAD; NADH; PA(16:1(9Z)/20:5(5Z,8Z,11Z,14Z,17Z)); Palmitoleyl-CoA; Phosphate; TG(16:1(9Z)/20:5(5Z,8Z,11Z,14Z,17Z)/18:1(11Z)); Water

References
PMID 16305752, PMID 16276094, PMID 11860120, PMID 19393038, PMID 11827942, PMID 12077321